Phospholipid Biosynthesis CL(14:0/12:0/14:0/12:0) (SMP0573076)

Organism: Haemophilus haemolyticus M19501
Category: Metabolite Pathway / Metabolic
Propagated by homology from SMP0001809

Summary
Phospholipids are membrane components in E. coli. The major phospholipids of E. coli are phosphatidylethanolamine, phosphatidylglycerol, and cardiolipin. All phospholipids contain sn-glycerol-3-phosphate esterified with fatty acids at the sn-1 and sn-2 positions. The reaction starts from a glycerone phosphate (dihydroxyacetone phosphate) produced in glycolysis. The glycerone phosphate is transformed into an sn-glycerol 3-phosphate (glycerol 3 phosphate) by NADPH-driven glycerol-3-phosphate dehydrogenase. sn-Glycerol 3-phosphate is transformed to a 1-acyl-sn-glycerol 3-phosphate (lysophosphatidic acid). This can be achieved by an sn-glycerol-3-phosphate acyltransferase that interacts either with a long-chain acyl-CoA or with an acyl-[acp]. The 1-acyl-sn-glycerol 3-phosphate is transformed into a 1,2-diacyl-sn-glycerol 3-phosphate (phosphatidic acid) through a 1-acylglycerol-3-phosphate O-acyltransferase. This compound is then converted into a CPD-diacylglycerol through a CTP phosphatidate cytididyltransferase. CPD-diacylglycerol can be transformed either into an L-1-phosphatidylserine or an L-1-phosphatidylglycerol-phosphate through a phosphatidylserine synthase or a phosphatidylglycerophosphate synthase, respectively. The L-1-phosphatidylserine transforms into L-1-phosphatidylethanolamine through a phosphatidylserine decarboxylase. On the other hand, L-1-phosphatidylglycerol-phosphate gets transformed into an L-1-phosphatidyl-glycerol through a phosphatidylglycerophosphatase. These 2 products combine to produce a cardiolipin and an ethanolamine. The L-1 phosphatidyl-glycerol can also interact with cardiolipin synthase resulting in a glycerol and a cardiolipin.

Proteins
Glycerol-3-phosphate dehydrogenase [NAD(P)+]; 1-acyl-sn-glycerol-3-phosphate acyltransferase; Phosphatidate cytidylyltransferase; CDP-diacylglycerol--serine O-phosphatidyltransferase; Phosphatidylserine decarboxylase proenzyme; CDP-diacylglycerol--glycerol-3-phosphate 3-phosphatidyltransferase; Phosphatidylglycerophosphatase A; Pyruvate dehydrogenase

Genes in the diagram
gpsA, plsC, cdsA, pssA, psd, pgsA, pgpB, pgpA

Metabolites
acyl-[acp] ; a holo-[acyl-carrier protein]; Carbon dioxide; CDP-DG(14:0/12:0); CL(14:0/12:0/14:0/12:0); Coenzyme A; Cytidine monophosphate; Cytidine triphosphate; Dihydroxyacetone phosphate; diphosphate; Ethanolamine; Glycerol; Glycerol 3-phosphate; Hydrogen Ion; L-Serine; Lauroyl-CoA; LysoPA(14:0/0:0); NADP; NADPH; PA(14:0/12:0); PE(14:0/12:0); PG(14:0/12:0); PGP(14:0/12:0); Phosphate; PS(14:0/12:0); Pyrophosphate; Tetradecanoyl-CoA ; Water